# Valine, leucine and isoleucine biosynthesis - Aquimarina sp. ERC-38
KEGG pathway aqe00290
Organism: Aquimarina sp. ERC-38 (Prokaryotes > Bacteria > Bacteroidota > Aquimarina)
Derived from the reference map by orthology, which does not show that the pathway is active here.
Class: Metabolism > Amino acid metabolism

## Valine/isoleucine biosynthesis, pyruvate => valine / 2-oxobutanoate => isoleucine (module M00019, complete in this genome)
(1) Pyruvate => (S)-2-Acetolactate. (S)-2-Acetolactate + CO2 <=> 2 Pyruvate (R00226, EC 2.2.1.6). Catalysed by acetolactate synthase I/II/III large subunit: ilvB (NBT05_13200); acetolactate synthase I/III small subunit: ilvN (NBT05_13205).
(2) (S)-2-Acetolactate <=> 3-Hydroxy-3-methyl-2-oxobutanoic acid (R05071, EC 1.1.1.86). Catalysed by ketol-acid reductoisomerase: ilvC (NBT05_13210).
(3) 3-Hydroxy-3-methyl-2-oxobutanoic acid <=> (R)-2,3-Dihydroxy-3-methylbutanoate. (R)-2,3-Dihydroxy-3-methylbutanoate + NADP+ <=> 3-Hydroxy-3-methyl-2-oxobutanoic acid + NADPH + H+ (R04440, EC 1.1.1.86). Catalysed by ketol-acid reductoisomerase: ilvC.
- Alternative to steps 2-3: (S)-2-Acetolactate => (R)-2,3-Dihydroxy-3-methylbutanoate. (R)-2,3-Dihydroxy-3-methylbutanoate + NADP+ <=> (S)-2-Acetolactate + NADPH + H+ (R04439, EC 1.1.1.86). Catalysed by ketol-acid reductoisomerase: ilvC.
(4) (R)-2,3-Dihydroxy-3-methylbutanoate => 3-Methyl-2-oxobutanoic acid. (R)-2,3-Dihydroxy-3-methylbutanoate <=> 3-Methyl-2-oxobutanoic acid + H2O (R04441, EC 4.2.1.9). Catalysed by dihydroxy-acid dehydratase: ilvD (NBT05_13195).
(5) 3-Methyl-2-oxobutanoic acid => L-Valine. L-Valine + 2-Oxoglutarate <=> 3-Methyl-2-oxobutanoic acid + L-Glutamate (R01214, EC 2.6.1.42). Catalysed by branched-chain amino acid aminotransferase: NBT05_00165, NBT05_14655.
(6) New starting compound: 2-Oxobutanoate => (S)-2-Aceto-2-hydroxybutanoate. Pyruvate + 2-Oxobutanoate <=> (S)-2-Aceto-2-hydroxybutanoate + CO2 (R08648, EC 2.2.1.6). Catalysed by acetolactate synthase I/II/III large subunit: ilvB; acetolactate synthase I/III small subunit: ilvN.
(7) (S)-2-Aceto-2-hydroxybutanoate <=> (R)-3-Hydroxy-3-methyl-2-oxopentanoate (R05069, EC 1.1.1.86). Catalysed by ketol-acid reductoisomerase: ilvC.
(8) (R)-3-Hydroxy-3-methyl-2-oxopentanoate <=> (R)-2,3-Dihydroxy-3-methylpentanoate. (R)-2,3-Dihydroxy-3-methylpentanoate + NADP+ <=> (R)-3-Hydroxy-3-methyl-2-oxopentanoate + NADPH + H+ (R05068, EC 1.1.1.86). Catalysed by ketol-acid reductoisomerase: ilvC.
(9) (R)-2,3-Dihydroxy-3-methylpentanoate => (S)-3-Methyl-2-oxopentanoic acid. (R)-2,3-Dihydroxy-3-methylpentanoate <=> (S)-3-Methyl-2-oxopentanoic acid + H2O (R05070, EC 4.2.1.9). Catalysed by dihydroxy-acid dehydratase: ilvD.
(10) (S)-3-Methyl-2-oxopentanoic acid => L-Isoleucine. L-Isoleucine + 2-Oxoglutarate <=> (S)-3-Methyl-2-oxopentanoic acid + L-Glutamate (R02199, EC 2.6.1.42). Catalysed by branched-chain amino acid aminotransferase: NBT05_00165, NBT05_14655.

## Isoleucine biosynthesis, pyruvate => 2-oxobutanoate (module M00535, complete in this genome)
(1) Pyruvate => (R)-2-Methylmalate. Acetyl-CoA + Pyruvate + H2O <=> (R)-2-Methylmalate + CoA (R07399, EC 2.3.3.21). Catalysed by (R)-citramalate synthase: NBT05_07325.
(2) (R)-2-Methylmalate => 2-Methylmaleate. (R)-2-Methylmalate <=> 2-Methylmaleate + H2O (R03896, EC 4.2.1.35). Catalysed by 3-isopropylmalate/(R)-2-methylmalate dehydratase large subunit: leuC (NBT05_07335); 3-isopropylmalate/(R)-2-methylmalate dehydratase small subunit: leuD (NBT05_07330).
(3) 2-Methylmaleate => D-erythro-3-Methylmalate. 2-Methylmaleate + H2O <=> D-erythro-3-Methylmalate (R03898, EC 4.2.1.35). Catalysed by 3-isopropylmalate/(R)-2-methylmalate dehydratase large subunit: leuC; 3-isopropylmalate/(R)-2-methylmalate dehydratase small subunit: leuD.
(4) D-erythro-3-Methylmalate => 2-Oxobutanoate. 2-Oxobutanoate + CO2 + NADH + H+ <=> D-erythro-3-Methylmalate + NAD+ (R00994, EC 1.1.1.85). Catalysed by 3-isopropylmalate dehydrogenase: leuB (NBT05_07320), leuB (NBT05_12170).

## Leucine biosynthesis, 2-oxoisovalerate => 2-oxoisocaproate (module M00432, complete in this genome)
(1) 3-Methyl-2-oxobutanoic acid + Acetyl-CoA => alpha-Isopropylmalate. alpha-Isopropylmalate + CoA <=> Acetyl-CoA + 3-Methyl-2-oxobutanoic acid + H2O (R01213, EC 2.3.3.13). Catalysed by 2-isopropylmalate synthase: NBT05_12925.
(2) alpha-Isopropylmalate <=> (2R,3S)-3-Isopropylmalate. alpha-Isopropylmalate <=> 2-Isopropylmaleate + H2O (R03968, EC 4.2.1.33). Catalysed by 3-isopropylmalate/(R)-2-methylmalate dehydratase large subunit: leuC; 3-isopropylmalate/(R)-2-methylmalate dehydratase small subunit: leuD. Then: (2R,3S)-3-Isopropylmalate <=> 2-Isopropylmaleate + H2O (R04001, EC 4.2.1.33). Catalysed by 3-isopropylmalate/(R)-2-methylmalate dehydratase large subunit: leuC; 3-isopropylmalate/(R)-2-methylmalate dehydratase small subunit: leuD.
(3) (2R,3S)-3-Isopropylmalate => 4-Methyl-2-oxopentanoate. (2R,3S)-3-Isopropylmalate + NAD+ <=> (2S)-2-Isopropyl-3-oxosuccinate + NADH + H+ (R04426, EC 1.1.1.85). Catalysed by 3-isopropylmalate dehydrogenase: leuB. Then: 4-Methyl-2-oxopentanoate + CO2 <=> (2S)-2-Isopropyl-3-oxosuccinate (R01652). Non-enzymatic.

## Further reactions
- 3-Methyl-2-oxobutanoic acid => L-Valine. L-Valine + H2O + NAD+ <=> 3-Methyl-2-oxobutanoic acid + Ammonia + NADH + H+ (R01434, EC 1.4.1.9). Catalysed by leucine dehydrogenase: NBT05_16005.
- (S)-3-Methyl-2-oxopentanoic acid => L-Isoleucine. L-Isoleucine + NAD+ + H2O <=> (S)-3-Methyl-2-oxopentanoic acid + Ammonia + NADH + H+ (R02196, EC 1.4.1.9). Catalysed by leucine dehydrogenase: NBT05_16005.
- L-Leucine <=> 4-Methyl-2-oxopentanoate. L-Leucine + H2O + NAD+ <=> 4-Methyl-2-oxopentanoate + Ammonia + NADH + H+ (R01088, EC 1.4.1.9). Catalysed by leucine dehydrogenase: NBT05_16005.
- L-Leucine <=> 4-Methyl-2-oxopentanoate. L-Leucine + 2-Oxoglutarate <=> 4-Methyl-2-oxopentanoate + L-Glutamate (R01090, EC 2.6.1.42). Catalysed by branched-chain amino acid aminotransferase: NBT05_00165, NBT05_14655.

## Other genes on the map
- NBT05_10965: pyridoxal-phosphate dependent enzyme

## Modules complete in this genome
- Valine/isoleucine biosynthesis, pyruvate => valine / 2-oxobutanoate => isoleucine (M00019)
- Isoleucine biosynthesis, pyruvate => 2-oxobutanoate (M00535)
- Leucine biosynthesis, 2-oxoisovalerate => 2-oxoisocaproate (M00432)
